Path2Models BMID000000140371: Butanoate metabolism
Organism: Nostoc punctiforme (strain ATCC 29133 / PCC 73102)
16 reactions and 30 genes.
The model assigns no subsystems; reactions are grouped by the KEGG pathway of their KEGG reaction, so a group may be only a fragment of its pathway. Arrows are two-way because the pipeline did not curate directions.

- 2 H(+) + NADH(2-) + succinate(2-) <-> 4-oxobutanoate + H2O + NAD(+) in the intracellular. Succinate-semialdehyde:NAD+ oxidoreductase (EC 1.2.1.16, 1.2.1.24), encoded by Npun_R4631. KEGG R00713.
- H(+) + NADH(2-) + butanoyl-CoA <-> butanal + CoA + NAD(+) in the intracellular. butanal:NAD+ oxidoreductase (CoA-acylating) (EC 1.2.1.10, 1.2.1.57), encoded by Npun_F2137. KEGG R01172.
- H(+) + butanal + NADPH <-> butan-1-ol + NADP(+) in the intracellular. R03545 (EC 1.1.1.-), encoded by MetaCyc_GJNP_3018_MONOMER. KEGG R03545.
- 2 H(+) + succinate(2-) + NADPH <-> 4-oxobutanoate + H2O + NADP(+) in the intracellular. Succinate-semialdehyde:NADP+ oxidoreductase (EC 1.2.1.16, 1.2.1.79), encoded by Npun_R4631 or MetaCyc_GJNP_4506_MONOMER. KEGG R00714.
- H(+) + acetoacetyl-CoA(4-) + NADPH <-> (S)-3-hydroxybutanoyl-CoA(4-) + NADP(+) in the intracellular. (S)-3-Hydroxybutanoyl-CoA:NADP+ oxidoreductase (EC 1.1.1.157, 1.1.1.35), encoded by Npun_R3442. KEGG R01976.
- H(+) + NADH(2-) + acetoacetyl-CoA(4-) <-> (S)-3-hydroxybutanoyl-CoA(4-) + NAD(+) in the intracellular. (S)-3-Hydroxybutanoyl-CoA:NAD+ oxidoreductase (EC 1.1.1.157, 1.1.1.211, 1.1.1.35), encoded by Npun_R3442. KEGG R01975.
- H2O + crotonoyl-CoA(4-) <-> (S)-3-hydroxybutanoyl-CoA(4-) in the intracellular. (S)-3-Hydroxybutanoyl-CoA hydro-lyase (EC 4.2.1.-, 4.2.1.116, 4.2.1.17, 4.2.1.55), no gene assigned. KEGG R03026.
- H(+) + butanoyl-CoA + NADPH <-> butanal + CoA + NADP(+) in the intracellular. butanal:NADP+ oxidoreductase (CoA-acylating) (EC 1.2.1.10, 1.2.1.57), no gene assigned. KEGG R01173.
- 4-oxobutanoate + L-glutamate <-> 4-aminobutanoate + 2-oxoglutarate in the intracellular. 4-aminobutanoate:2-oxoglutarate aminotransferase (EC 2.6.1.19), encoded by Npun_F1941. KEGG R01648.
- 4-oxobutanoate + L-alanine zwitterion <-> 4-aminobutanoate + pyruvate in the intracellular. 4-aminobutyrate transaminase (pyruvate dependent) (EC 2.6.1.-, 2.6.1.96), encoded by Npun_F1941. KEGG R10178.
- H(+) + 2 pyruvate <-> CO(2) + 2-acetyllactate in the intracellular. pyruvate:pyruvate acetaldehydetransferase (decarboxylating) (EC 2.2.1.6, 4.1.3.18), encoded by Npun_F1890 or Npun_F2094 or Npun_R1735 or Npun_R4630 or MetaCyc_GJNP_1256_MONOMER or MetaCyc_GJNP_1697_MONOMER or MetaCyc_GJNP_1848_MONOMER or MetaCyc_GJNP_2001_MONOMER or MetaCyc_GJNP_2008_MONOMER or MetaCyc_GJNP_2036_MONOMER or MetaCyc_GJNP_4505_MONOMER or MetaCyc_GJNP_5176_MONOMER. KEGG R00006, R00226.
- H(+) + 2-acetyllactate <-> CO(2) + (R)-acetoin in the intracellular. 2-Acetolactate carboxy-lyase (EC 4.1.1.5), encoded by Npun_R6050 or MetaCyc_GJNP_5920_MONOMER. KEGG R02947, R02948.
- H(+) + CO(2) + reduced ferredoxin + acetyl-CoA(4-) <-> CoA + oxidized ferredoxin + pyruvate in the intracellular. pyruvate:ferredoxin 2-oxidoreductase (CoA-acetylating) (EC 1.2.7.-, 1.2.7.1), encoded by Npun_F3160 or Npun_F3161 or Npun_F3849 or Npun_F5580 or Npun_F6414 or Npun_R4179 or Npun_R4132. KEGG R01196.
- CoA + pyruvate <-> acetyl-CoA(4-) + formate in the intracellular. Acetyl-CoA:formate C-acetyltransferase (EC 1.97.1.4, 2.3.1.54), encoded by Npun_F3160 or Npun_F3161 or Npun_F3849 or Npun_F5580 or Npun_F6414 or Npun_R4179. KEGG R00212.
- H(+) + CoA + (3S)-3-hydroxy-3-methylglutaryl-CoA(5-) <-> acetoacetyl-CoA(4-) + H2O + acetyl-CoA(4-) in the intracellular. acetyl-CoA:acetoacetyl-CoA C-acetyltransferase (thioester-hydrolysing, carboxymethyl-forming) (EC 2.3.3.10, 4.1.3.5), encoded by Npun_F3165. KEGG R01978.
- succinate(2-) + Ubiquinone <-> Ubiquinol + fumarate(2-) in the intracellular. Succinate:ubiquinone oxidoreductase (EC 1.3.5.1), encoded by Npun_F5945 or Npun_R2767. KEGG R02164.